Reactions with no subsystem in an organism or community that the file does not name (part 109 of 494)
Subsystem of ME_matrix_GlcAer_WT (opencobra/cobratoolbox), a genome-scale metabolic model of an organism or community that the file does not name. It holds 61636 reactions.

- 6920 EF-G.GTP + 160 EF-Tu.GTP.ala1-tRNA + 300 EF-Tu.GTP.ala2-tRNA + 380 EF-Tu.GTP.arg1-tRNA + 100 EF-Tu.GTP.argU-tRNA + 80 EF-Tu.GTP.argX-tRNA + 380 EF-Tu.GTP.asn1-tRNA + 420 EF-Tu.GTP.asp1-tRNA + 100 EF-Tu.GTP.gln1-tRNA + 80 EF-Tu.GTP.gln2-tRNA + 560 EF-Tu.GTP.glu1-tRNA + 300 EF-Tu.GTP.gly1-tRNA + 20 EF-Tu.GTP.glyU-tRNA + 160 EF-Tu.GTP.hisR-tRNA + 560 EF-Tu.GTP.ile1-tRNA + 100 EF-Tu.GTP.ile2-tRNA + 280 EF-Tu.GTP.leu1-tRNA + 100 EF-Tu.GTP.leu2-tRNA + 180 EF-Tu.GTP.leuU-tRNA + 20 EF-Tu.GTP.leuW-tRNA + 140 EF-Tu.GTP.leuZ-tRNA + 360 EF-Tu.GTP.lys1-tRNA + 100 EF-Tu.GTP.met1-tRNA + 380 EF-Tu.GTP.phe1-tRNA + 60 EF-Tu.GTP.pro1-tRNA + 40 EF-Tu.GTP.pro2-tRNA + 60 EF-Tu.GTP.ser1-tRNA + 80 EF-Tu.GTP.ser2-tRNA + 100 EF-Tu.GTP.ser3-tRNA + 100 EF-Tu.GTP.serT-tRNA + 260 EF-Tu.GTP.serV-tRNA + 160 EF-Tu.GTP.thr1-tRNA + 80 EF-Tu.GTP.thr2-tRNA + 60 EF-Tu.GTP.thr3-tRNA + 20 EF-Tu.GTP.thrU-tRNA + 80 EF-Tu.GTP.trpT-tRNA + 220 EF-Tu.GTP.tyr1-tRNA + 180 EF-Tu.GTP.val1-tRNA + 80 EF-Tu.GTP.val2-tRNA + 80 EF-Tu.GTP.val3-tRNA + 34600 mg2 + rib_ini_b1490_20 -> rib_70_elo1_b1490_20_cplx. tl_elo_b1490_20_rib1, no gene assigned.
- 6900 H2O + rib_70_elo1_b1490_20_cplx -> 6900 EF-G.GDP + 6900 EF-Tu.GDP + 160 ala1_tRNA + 300 ala2_tRNA + 380 arg1_tRNA + 100 argU_tRNA + 80 argX_tRNA + 380 asn1_tRNA + 420 asp1_tRNA + 20 fmet_tRNA + 100 gln1_tRNA + 80 gln2_tRNA + 560 glu1_tRNA + 300 gly1_tRNA + 20 glyU_tRNA + 13800 H+ + 160 hisR_tRNA + 560 ile1_tRNA + 100 ile2_tRNA + 280 leu1_tRNA + 100 leu2_tRNA + 160 leuU_tRNA + 20 leuW_tRNA + 140 leuZ_tRNA + 360 lys1_tRNA + 100 met1_tRNA + 34600 mg2 + 380 phe1_tRNA + 13800 Phosphate + 60 pro1_tRNA + 40 pro2_tRNA + rib_70_elo2_b1490_20_cplx + 60 ser1_tRNA + 80 ser2_tRNA + 100 ser3_tRNA + 100 serT_tRNA + 260 serV_tRNA + 160 thr1_tRNA + 80 thr2_tRNA + 60 thr3_tRNA + 20 thrU_tRNA + 80 trpT_tRNA + 220 tyr1_tRNA + 180 val1_tRNA + 80 val2_tRNA + 80 val3_tRNA. tl_elo_b1490_20_rib2, no gene assigned.
- 7650 EF-G.GTP + 690 EF-Tu.GTP.ala1-tRNA + 135 EF-Tu.GTP.ala2-tRNA + 120 EF-Tu.GTP.arg1-tRNA + 15 EF-Tu.GTP.argU-tRNA + 270 EF-Tu.GTP.asn1-tRNA + 165 EF-Tu.GTP.asp1-tRNA + 45 EF-Tu.GTP.cysT-tRNA + 105 EF-Tu.GTP.gln1-tRNA + 30 EF-Tu.GTP.gln2-tRNA + 210 EF-Tu.GTP.glu1-tRNA + 480 EF-Tu.GTP.gly1-tRNA + 45 EF-Tu.GTP.glyT-tRNA + 105 EF-Tu.GTP.glyU-tRNA + 135 EF-Tu.GTP.hisR-tRNA + 645 EF-Tu.GTP.ile1-tRNA + 15 EF-Tu.GTP.ile2-tRNA + 510 EF-Tu.GTP.leu1-tRNA + 105 EF-Tu.GTP.leu2-tRNA + 180 EF-Tu.GTP.leuU-tRNA + 15 EF-Tu.GTP.leuW-tRNA + 180 EF-Tu.GTP.leuZ-tRNA + 300 EF-Tu.GTP.lys1-tRNA + 285 EF-Tu.GTP.met1-tRNA + 495 EF-Tu.GTP.phe1-tRNA + 120 EF-Tu.GTP.pro1-tRNA + 90 EF-Tu.GTP.pro2-tRNA + 60 EF-Tu.GTP.proL-tRNA + 105 EF-Tu.GTP.proM-tRNA + 135 EF-Tu.GTP.ser1-tRNA + 90 EF-Tu.GTP.ser2-tRNA + 60 EF-Tu.GTP.ser3-tRNA + 90 EF-Tu.GTP.serT-tRNA + 75 EF-Tu.GTP.serV-tRNA + 180 EF-Tu.GTP.thr1-tRNA + 60 EF-Tu.GTP.thr2-tRNA + 120 EF-Tu.GTP.thr3-tRNA + 90 EF-Tu.GTP.thrU-tRNA + 120 EF-Tu.GTP.trpT-tRNA + 240 EF-Tu.GTP.tyr1-tRNA + 375 EF-Tu.GTP.val1-tRNA + 135 EF-Tu.GTP.val2-tRNA + 225 EF-Tu.GTP.val3-tRNA + 38250 mg2 + rib_ini_b1492_15 -> rib_70_elo1_b1492_15_cplx. tl_elo_b1492_15_rib1, no gene assigned.
- 7635 H2O + rib_70_elo1_b1492_15_cplx -> 7635 EF-G.GDP + 7635 EF-Tu.GDP + 690 ala1_tRNA + 135 ala2_tRNA + 120 arg1_tRNA + 15 argU_tRNA + 270 asn1_tRNA + 165 asp1_tRNA + 45 cysT_tRNA + 15 fmet_tRNA + 105 gln1_tRNA + 30 gln2_tRNA + 210 glu1_tRNA + 480 gly1_tRNA + 45 glyT_tRNA + 105 glyU_tRNA + 15270 H+ + 120 hisR_tRNA + 645 ile1_tRNA + 15 ile2_tRNA + 510 leu1_tRNA + 105 leu2_tRNA + 180 leuU_tRNA + 15 leuW_tRNA + 180 leuZ_tRNA + 300 lys1_tRNA + 285 met1_tRNA + 38250 mg2 + 495 phe1_tRNA + 15270 Phosphate + 120 pro1_tRNA + 90 pro2_tRNA + 60 proL_tRNA + 105 proM_tRNA + rib_70_elo2_b1492_15_cplx + 135 ser1_tRNA + 90 ser2_tRNA + 60 ser3_tRNA + 90 serT_tRNA + 75 serV_tRNA + 180 thr1_tRNA + 60 thr2_tRNA + 120 thr3_tRNA + 90 thrU_tRNA + 120 trpT_tRNA + 240 tyr1_tRNA + 375 val1_tRNA + 135 val2_tRNA + 225 val3_tRNA. tl_elo_b1492_15_rib2, no gene assigned.
- 510 EF-G.GTP + 46 EF-Tu.GTP.ala1-tRNA + 9 EF-Tu.GTP.ala2-tRNA + 8 EF-Tu.GTP.arg1-tRNA + EF-Tu.GTP.argU-tRNA + 18 EF-Tu.GTP.asn1-tRNA + 11 EF-Tu.GTP.asp1-tRNA + 3 EF-Tu.GTP.cysT-tRNA + 7 EF-Tu.GTP.gln1-tRNA + 2 EF-Tu.GTP.gln2-tRNA + 14 EF-Tu.GTP.glu1-tRNA + 32 EF-Tu.GTP.gly1-tRNA + 3 EF-Tu.GTP.glyT-tRNA + 7 EF-Tu.GTP.glyU-tRNA + 9 EF-Tu.GTP.hisR-tRNA + 43 EF-Tu.GTP.ile1-tRNA + EF-Tu.GTP.ile2-tRNA + 34 EF-Tu.GTP.leu1-tRNA + 7 EF-Tu.GTP.leu2-tRNA + 12 EF-Tu.GTP.leuU-tRNA + EF-Tu.GTP.leuW-tRNA + 12 EF-Tu.GTP.leuZ-tRNA + 20 EF-Tu.GTP.lys1-tRNA + 19 EF-Tu.GTP.met1-tRNA + 33 EF-Tu.GTP.phe1-tRNA + 8 EF-Tu.GTP.pro1-tRNA + 6 EF-Tu.GTP.pro2-tRNA + 4 EF-Tu.GTP.proL-tRNA + 7 EF-Tu.GTP.proM-tRNA + 9 EF-Tu.GTP.ser1-tRNA + 6 EF-Tu.GTP.ser2-tRNA + 4 EF-Tu.GTP.ser3-tRNA + 6 EF-Tu.GTP.serT-tRNA + 5 EF-Tu.GTP.serV-tRNA + 12 EF-Tu.GTP.thr1-tRNA + 4 EF-Tu.GTP.thr2-tRNA + 8 EF-Tu.GTP.thr3-tRNA + 6 EF-Tu.GTP.thrU-tRNA + 8 EF-Tu.GTP.trpT-tRNA + 16 EF-Tu.GTP.tyr1-tRNA + 25 EF-Tu.GTP.val1-tRNA + 9 EF-Tu.GTP.val2-tRNA + 15 EF-Tu.GTP.val3-tRNA + 2550 mg2 + rib_ini_b1492_1 -> rib_70_elo1_b1492_1_cplx. tl_elo_b1492_1_rib1, no gene assigned.
- 509 H2O + rib_70_elo1_b1492_1_cplx -> 509 EF-G.GDP + 509 EF-Tu.GDP + 46 ala1_tRNA + 9 ala2_tRNA + 8 arg1_tRNA + argU_tRNA + 18 asn1_tRNA + 11 asp1_tRNA + 3 cysT_tRNA + fmet_tRNA + 7 gln1_tRNA + 2 gln2_tRNA + 14 glu1_tRNA + 32 gly1_tRNA + 3 glyT_tRNA + 7 glyU_tRNA + 1018 H+ + 8 hisR_tRNA + 43 ile1_tRNA + ile2_tRNA + 34 leu1_tRNA + 7 leu2_tRNA + 12 leuU_tRNA + leuW_tRNA + 12 leuZ_tRNA + 20 lys1_tRNA + 19 met1_tRNA + 2550 mg2 + 33 phe1_tRNA + 1018 Phosphate + 8 pro1_tRNA + 6 pro2_tRNA + 4 proL_tRNA + 7 proM_tRNA + rib_70_elo2_b1492_1_cplx + 9 ser1_tRNA + 6 ser2_tRNA + 4 ser3_tRNA + 6 serT_tRNA + 5 serV_tRNA + 12 thr1_tRNA + 4 thr2_tRNA + 8 thr3_tRNA + 6 thrU_tRNA + 8 trpT_tRNA + 16 tyr1_tRNA + 25 val1_tRNA + 9 val2_tRNA + 15 val3_tRNA. tl_elo_b1492_1_rib2, no gene assigned.
- 15300 EF-G.GTP + 1380 EF-Tu.GTP.ala1-tRNA + 270 EF-Tu.GTP.ala2-tRNA + 240 EF-Tu.GTP.arg1-tRNA + 30 EF-Tu.GTP.argU-tRNA + 540 EF-Tu.GTP.asn1-tRNA + 330 EF-Tu.GTP.asp1-tRNA + 90 EF-Tu.GTP.cysT-tRNA + 210 EF-Tu.GTP.gln1-tRNA + 60 EF-Tu.GTP.gln2-tRNA + 420 EF-Tu.GTP.glu1-tRNA + 960 EF-Tu.GTP.gly1-tRNA + 90 EF-Tu.GTP.glyT-tRNA + 210 EF-Tu.GTP.glyU-tRNA + 270 EF-Tu.GTP.hisR-tRNA + 1290 EF-Tu.GTP.ile1-tRNA + 30 EF-Tu.GTP.ile2-tRNA + 1020 EF-Tu.GTP.leu1-tRNA + 210 EF-Tu.GTP.leu2-tRNA + 360 EF-Tu.GTP.leuU-tRNA + 30 EF-Tu.GTP.leuW-tRNA + 360 EF-Tu.GTP.leuZ-tRNA + 600 EF-Tu.GTP.lys1-tRNA + 570 EF-Tu.GTP.met1-tRNA + 990 EF-Tu.GTP.phe1-tRNA + 240 EF-Tu.GTP.pro1-tRNA + 180 EF-Tu.GTP.pro2-tRNA + 120 EF-Tu.GTP.proL-tRNA + 210 EF-Tu.GTP.proM-tRNA + 270 EF-Tu.GTP.ser1-tRNA + 180 EF-Tu.GTP.ser2-tRNA + 120 EF-Tu.GTP.ser3-tRNA + 180 EF-Tu.GTP.serT-tRNA + 150 EF-Tu.GTP.serV-tRNA + 360 EF-Tu.GTP.thr1-tRNA + 120 EF-Tu.GTP.thr2-tRNA + 240 EF-Tu.GTP.thr3-tRNA + 180 EF-Tu.GTP.thrU-tRNA + 240 EF-Tu.GTP.trpT-tRNA + 480 EF-Tu.GTP.tyr1-tRNA + 750 EF-Tu.GTP.val1-tRNA + 270 EF-Tu.GTP.val2-tRNA + 450 EF-Tu.GTP.val3-tRNA + 76500 mg2 + rib_ini_b1492_30 -> rib_70_elo1_b1492_30_cplx. tl_elo_b1492_30_rib1, no gene assigned.
- 15270 H2O + rib_70_elo1_b1492_30_cplx -> 15270 EF-G.GDP + 15270 EF-Tu.GDP + 1380 ala1_tRNA + 270 ala2_tRNA + 240 arg1_tRNA + 30 argU_tRNA + 540 asn1_tRNA + 330 asp1_tRNA + 90 cysT_tRNA + 30 fmet_tRNA + 210 gln1_tRNA + 60 gln2_tRNA + 420 glu1_tRNA + 960 gly1_tRNA + 90 glyT_tRNA + 210 glyU_tRNA + 30540 H+ + 240 hisR_tRNA + 1290 ile1_tRNA + 30 ile2_tRNA + 1020 leu1_tRNA + 210 leu2_tRNA + 360 leuU_tRNA + 30 leuW_tRNA + 360 leuZ_tRNA + 600 lys1_tRNA + 570 met1_tRNA + 76500 mg2 + 990 phe1_tRNA + 30540 Phosphate + 240 pro1_tRNA + 180 pro2_tRNA + 120 proL_tRNA + 210 proM_tRNA + rib_70_elo2_b1492_30_cplx + 270 ser1_tRNA + 180 ser2_tRNA + 120 ser3_tRNA + 180 serT_tRNA + 150 serV_tRNA + 360 thr1_tRNA + 120 thr2_tRNA + 240 thr3_tRNA + 180 thrU_tRNA + 240 trpT_tRNA + 480 tyr1_tRNA + 750 val1_tRNA + 270 val2_tRNA + 450 val3_tRNA. tl_elo_b1492_30_rib2, no gene assigned.
- 6045 EF-G.GTP + 286 EF-Tu.GTP.ala1-tRNA + 234 EF-Tu.GTP.ala2-tRNA + 325 EF-Tu.GTP.arg1-tRNA + 13 EF-Tu.GTP.argW-tRNA + 208 EF-Tu.GTP.asn1-tRNA + 468 EF-Tu.GTP.asp1-tRNA + 130 EF-Tu.GTP.cysT-tRNA + 182 EF-Tu.GTP.gln1-tRNA + 78 EF-Tu.GTP.gln2-tRNA + 364 EF-Tu.GTP.glu1-tRNA + 429 EF-Tu.GTP.gly1-tRNA + 13 EF-Tu.GTP.glyT-tRNA + 26 EF-Tu.GTP.glyU-tRNA + 117 EF-Tu.GTP.hisR-tRNA + 351 EF-Tu.GTP.ile1-tRNA + 338 EF-Tu.GTP.leu1-tRNA + 39 EF-Tu.GTP.leu2-tRNA + 91 EF-Tu.GTP.leuU-tRNA + 13 EF-Tu.GTP.leuW-tRNA + 39 EF-Tu.GTP.leuZ-tRNA + 325 EF-Tu.GTP.lys1-tRNA + 182 EF-Tu.GTP.met1-tRNA + 299 EF-Tu.GTP.phe1-tRNA + 247 EF-Tu.GTP.pro1-tRNA + 26 EF-Tu.GTP.pro2-tRNA + 13 EF-Tu.GTP.proL-tRNA + 39 EF-Tu.GTP.proM-tRNA + 78 EF-Tu.GTP.ser1-tRNA + 52 EF-Tu.GTP.ser2-tRNA + 26 EF-Tu.GTP.ser3-tRNA + 39 EF-Tu.GTP.serT-tRNA + 52 EF-Tu.GTP.serV-tRNA + 130 EF-Tu.GTP.thr1-tRNA + 78 EF-Tu.GTP.thr2-tRNA + 39 EF-Tu.GTP.thr3-tRNA + 143 EF-Tu.GTP.trpT-tRNA + 208 EF-Tu.GTP.tyr1-tRNA + 182 EF-Tu.GTP.val1-tRNA + 52 EF-Tu.GTP.val2-tRNA + 91 EF-Tu.GTP.val3-tRNA + 30225 mg2 + rib_ini_b1493_13 -> rib_70_elo1_b1493_13_cplx. tl_elo_b1493_13_rib1, no gene assigned.
- 6032 H2O + rib_70_elo1_b1493_13_cplx -> 6032 EF-G.GDP + 6032 EF-Tu.GDP + 286 ala1_tRNA + 234 ala2_tRNA + 325 arg1_tRNA + 13 argW_tRNA + 208 asn1_tRNA + 468 asp1_tRNA + 130 cysT_tRNA + 13 fmet_tRNA + 182 gln1_tRNA + 78 gln2_tRNA + 364 glu1_tRNA + 429 gly1_tRNA + 13 glyT_tRNA + 26 glyU_tRNA + 12064 H+ + 117 hisR_tRNA + 351 ile1_tRNA + 338 leu1_tRNA + 39 leu2_tRNA + 91 leuU_tRNA + 13 leuW_tRNA + 39 leuZ_tRNA + 325 lys1_tRNA + 182 met1_tRNA + 30225 mg2 + 299 phe1_tRNA + 12064 Phosphate + 247 pro1_tRNA + 26 pro2_tRNA + 13 proL_tRNA + 39 proM_tRNA + rib_70_elo2_b1493_13_cplx + 78 ser1_tRNA + 52 ser2_tRNA + 26 ser3_tRNA + 39 serT_tRNA + 52 serV_tRNA + 117 thr1_tRNA + 78 thr2_tRNA + 39 thr3_tRNA + 143 trpT_tRNA + 208 tyr1_tRNA + 182 val1_tRNA + 52 val2_tRNA + 91 val3_tRNA. tl_elo_b1493_13_rib2, no gene assigned.
- 465 EF-G.GTP + 22 EF-Tu.GTP.ala1-tRNA + 18 EF-Tu.GTP.ala2-tRNA + 25 EF-Tu.GTP.arg1-tRNA + EF-Tu.GTP.argW-tRNA + 16 EF-Tu.GTP.asn1-tRNA + 36 EF-Tu.GTP.asp1-tRNA + 10 EF-Tu.GTP.cysT-tRNA + 14 EF-Tu.GTP.gln1-tRNA + 6 EF-Tu.GTP.gln2-tRNA + 28 EF-Tu.GTP.glu1-tRNA + 33 EF-Tu.GTP.gly1-tRNA + EF-Tu.GTP.glyT-tRNA + 2 EF-Tu.GTP.glyU-tRNA + 9 EF-Tu.GTP.hisR-tRNA + 27 EF-Tu.GTP.ile1-tRNA + 26 EF-Tu.GTP.leu1-tRNA + 3 EF-Tu.GTP.leu2-tRNA + 7 EF-Tu.GTP.leuU-tRNA + EF-Tu.GTP.leuW-tRNA + 3 EF-Tu.GTP.leuZ-tRNA + 25 EF-Tu.GTP.lys1-tRNA + 14 EF-Tu.GTP.met1-tRNA + 23 EF-Tu.GTP.phe1-tRNA + 19 EF-Tu.GTP.pro1-tRNA + 2 EF-Tu.GTP.pro2-tRNA + EF-Tu.GTP.proL-tRNA + 3 EF-Tu.GTP.proM-tRNA + 6 EF-Tu.GTP.ser1-tRNA + 4 EF-Tu.GTP.ser2-tRNA + 2 EF-Tu.GTP.ser3-tRNA + 3 EF-Tu.GTP.serT-tRNA + 4 EF-Tu.GTP.serV-tRNA + 10 EF-Tu.GTP.thr1-tRNA + 6 EF-Tu.GTP.thr2-tRNA + 3 EF-Tu.GTP.thr3-tRNA + 11 EF-Tu.GTP.trpT-tRNA + 16 EF-Tu.GTP.tyr1-tRNA + 14 EF-Tu.GTP.val1-tRNA + 4 EF-Tu.GTP.val2-tRNA + 7 EF-Tu.GTP.val3-tRNA + 2325 mg2 + rib_ini_b1493_1 -> rib_70_elo1_b1493_1_cplx. tl_elo_b1493_1_rib1, no gene assigned.
- 464 H2O + rib_70_elo1_b1493_1_cplx -> 464 EF-G.GDP + 464 EF-Tu.GDP + 22 ala1_tRNA + 18 ala2_tRNA + 25 arg1_tRNA + argW_tRNA + 16 asn1_tRNA + 36 asp1_tRNA + 10 cysT_tRNA + fmet_tRNA + 14 gln1_tRNA + 6 gln2_tRNA + 28 glu1_tRNA + 33 gly1_tRNA + glyT_tRNA + 2 glyU_tRNA + 928 H+ + 9 hisR_tRNA + 27 ile1_tRNA + 26 leu1_tRNA + 3 leu2_tRNA + 7 leuU_tRNA + leuW_tRNA + 3 leuZ_tRNA + 25 lys1_tRNA + 14 met1_tRNA + 2325 mg2 + 23 phe1_tRNA + 928 Phosphate + 19 pro1_tRNA + 2 pro2_tRNA + proL_tRNA + 3 proM_tRNA + rib_70_elo2_b1493_1_cplx + 6 ser1_tRNA + 4 ser2_tRNA + 2 ser3_tRNA + 3 serT_tRNA + 4 serV_tRNA + 9 thr1_tRNA + 6 thr2_tRNA + 3 thr3_tRNA + 11 trpT_tRNA + 16 tyr1_tRNA + 14 val1_tRNA + 4 val2_tRNA + 7 val3_tRNA. tl_elo_b1493_1_rib2, no gene assigned.
- 12555 EF-G.GTP + 594 EF-Tu.GTP.ala1-tRNA + 486 EF-Tu.GTP.ala2-tRNA + 675 EF-Tu.GTP.arg1-tRNA + 27 EF-Tu.GTP.argW-tRNA + 432 EF-Tu.GTP.asn1-tRNA + 972 EF-Tu.GTP.asp1-tRNA + 270 EF-Tu.GTP.cysT-tRNA + 378 EF-Tu.GTP.gln1-tRNA + 162 EF-Tu.GTP.gln2-tRNA + 756 EF-Tu.GTP.glu1-tRNA + 891 EF-Tu.GTP.gly1-tRNA + 27 EF-Tu.GTP.glyT-tRNA + 54 EF-Tu.GTP.glyU-tRNA + 243 EF-Tu.GTP.hisR-tRNA + 729 EF-Tu.GTP.ile1-tRNA + 702 EF-Tu.GTP.leu1-tRNA + 81 EF-Tu.GTP.leu2-tRNA + 189 EF-Tu.GTP.leuU-tRNA + 27 EF-Tu.GTP.leuW-tRNA + 81 EF-Tu.GTP.leuZ-tRNA + 675 EF-Tu.GTP.lys1-tRNA + 378 EF-Tu.GTP.met1-tRNA + 621 EF-Tu.GTP.phe1-tRNA + 513 EF-Tu.GTP.pro1-tRNA + 54 EF-Tu.GTP.pro2-tRNA + 27 EF-Tu.GTP.proL-tRNA + 81 EF-Tu.GTP.proM-tRNA + 162 EF-Tu.GTP.ser1-tRNA + 108 EF-Tu.GTP.ser2-tRNA + 54 EF-Tu.GTP.ser3-tRNA + 81 EF-Tu.GTP.serT-tRNA + 108 EF-Tu.GTP.serV-tRNA + 270 EF-Tu.GTP.thr1-tRNA + 162 EF-Tu.GTP.thr2-tRNA + 81 EF-Tu.GTP.thr3-tRNA + 297 EF-Tu.GTP.trpT-tRNA + 432 EF-Tu.GTP.tyr1-tRNA + 378 EF-Tu.GTP.val1-tRNA + 108 EF-Tu.GTP.val2-tRNA + 189 EF-Tu.GTP.val3-tRNA + 62775 mg2 + rib_ini_b1493_27 -> rib_70_elo1_b1493_27_cplx. tl_elo_b1493_27_rib1, no gene assigned.
- 12528 H2O + rib_70_elo1_b1493_27_cplx -> 12528 EF-G.GDP + 12528 EF-Tu.GDP + 594 ala1_tRNA + 486 ala2_tRNA + 675 arg1_tRNA + 27 argW_tRNA + 432 asn1_tRNA + 972 asp1_tRNA + 270 cysT_tRNA + 27 fmet_tRNA + 378 gln1_tRNA + 162 gln2_tRNA + 756 glu1_tRNA + 891 gly1_tRNA + 27 glyT_tRNA + 54 glyU_tRNA + 25056 H+ + 243 hisR_tRNA + 729 ile1_tRNA + 702 leu1_tRNA + 81 leu2_tRNA + 189 leuU_tRNA + 27 leuW_tRNA + 81 leuZ_tRNA + 675 lys1_tRNA + 378 met1_tRNA + 62775 mg2 + 621 phe1_tRNA + 25056 Phosphate + 513 pro1_tRNA + 54 pro2_tRNA + 27 proL_tRNA + 81 proM_tRNA + rib_70_elo2_b1493_27_cplx + 162 ser1_tRNA + 108 ser2_tRNA + 54 ser3_tRNA + 81 serT_tRNA + 108 serV_tRNA + 243 thr1_tRNA + 162 thr2_tRNA + 81 thr3_tRNA + 297 trpT_tRNA + 432 tyr1_tRNA + 378 val1_tRNA + 108 val2_tRNA + 189 val3_tRNA. tl_elo_b1493_27_rib2, no gene assigned.
- 3514 EF-G.GTP + 210 EF-Tu.GTP.ala1-tRNA + 126 EF-Tu.GTP.ala2-tRNA + 182 EF-Tu.GTP.arg1-tRNA + 14 EF-Tu.GTP.argU-tRNA + 14 EF-Tu.GTP.argW-tRNA + 14 EF-Tu.GTP.argX-tRNA + 126 EF-Tu.GTP.asn1-tRNA + 182 EF-Tu.GTP.asp1-tRNA + 42 EF-Tu.GTP.cysT-tRNA + 168 EF-Tu.GTP.gln1-tRNA + 84 EF-Tu.GTP.gln2-tRNA + 266 EF-Tu.GTP.glu1-tRNA + 84 EF-Tu.GTP.gly1-tRNA + 42 EF-Tu.GTP.glyT-tRNA + 14 EF-Tu.GTP.glyU-tRNA + 112 EF-Tu.GTP.hisR-tRNA + 126 EF-Tu.GTP.ile1-tRNA + 28 EF-Tu.GTP.ile2-tRNA + 196 EF-Tu.GTP.leu1-tRNA + 56 EF-Tu.GTP.leu2-tRNA + 112 EF-Tu.GTP.leuU-tRNA + 28 EF-Tu.GTP.leuW-tRNA + 56 EF-Tu.GTP.leuZ-tRNA + 14 EF-Tu.GTP.lys1-tRNA + 84 EF-Tu.GTP.met1-tRNA + 98 EF-Tu.GTP.phe1-tRNA + 154 EF-Tu.GTP.pro1-tRNA + 28 EF-Tu.GTP.pro2-tRNA + 28 EF-Tu.GTP.proL-tRNA + 56 EF-Tu.GTP.proM-tRNA + 14 EF-Tu.GTP.ser1-tRNA + 56 EF-Tu.GTP.ser2-tRNA + 28 EF-Tu.GTP.ser3-tRNA + 28 EF-Tu.GTP.serT-tRNA + 56 EF-Tu.GTP.serV-tRNA + 70 EF-Tu.GTP.thr1-tRNA + 28 EF-Tu.GTP.thr2-tRNA + 14 EF-Tu.GTP.thrU-tRNA + 126 EF-Tu.GTP.trpT-tRNA + 140 EF-Tu.GTP.tyr1-tRNA + 112 EF-Tu.GTP.val1-tRNA + 28 EF-Tu.GTP.val2-tRNA + 70 EF-Tu.GTP.val3-tRNA + 17570 mg2 + rib_ini_b1519_14 -> rib_70_elo1_b1519_14_cplx. tl_elo_b1519_14_rib1, no gene assigned.
- 3500 H2O + rib_70_elo1_b1519_14_cplx -> 3500 EF-G.GDP + 3500 EF-Tu.GDP + 210 ala1_tRNA + 126 ala2_tRNA + 182 arg1_tRNA + 14 argU_tRNA + 14 argW_tRNA + 14 argX_tRNA + 126 asn1_tRNA + 182 asp1_tRNA + 42 cysT_tRNA + 14 fmet_tRNA + 168 gln1_tRNA + 84 gln2_tRNA + 252 glu1_tRNA + 84 gly1_tRNA + 42 glyT_tRNA + 14 glyU_tRNA + 7000 H+ + 112 hisR_tRNA + 126 ile1_tRNA + 28 ile2_tRNA + 196 leu1_tRNA + 56 leu2_tRNA + 112 leuU_tRNA + 28 leuW_tRNA + 56 leuZ_tRNA + 14 lys1_tRNA + 84 met1_tRNA + 17570 mg2 + 98 phe1_tRNA + 7000 Phosphate + 154 pro1_tRNA + 28 pro2_tRNA + 28 proL_tRNA + 56 proM_tRNA + rib_70_elo2_b1519_14_cplx + 14 ser1_tRNA + 56 ser2_tRNA + 28 ser3_tRNA + 28 serT_tRNA + 56 serV_tRNA + 70 thr1_tRNA + 28 thr2_tRNA + 14 thrU_tRNA + 126 trpT_tRNA + 140 tyr1_tRNA + 112 val1_tRNA + 28 val2_tRNA + 70 val3_tRNA. tl_elo_b1519_14_rib2, no gene assigned.
- 251 EF-G.GTP + 15 EF-Tu.GTP.ala1-tRNA + 9 EF-Tu.GTP.ala2-tRNA + 13 EF-Tu.GTP.arg1-tRNA + EF-Tu.GTP.argU-tRNA + EF-Tu.GTP.argW-tRNA + EF-Tu.GTP.argX-tRNA + 9 EF-Tu.GTP.asn1-tRNA + 13 EF-Tu.GTP.asp1-tRNA + 3 EF-Tu.GTP.cysT-tRNA + 12 EF-Tu.GTP.gln1-tRNA + 6 EF-Tu.GTP.gln2-tRNA + 19 EF-Tu.GTP.glu1-tRNA + 6 EF-Tu.GTP.gly1-tRNA + 3 EF-Tu.GTP.glyT-tRNA + EF-Tu.GTP.glyU-tRNA + 8 EF-Tu.GTP.hisR-tRNA + 9 EF-Tu.GTP.ile1-tRNA + 2 EF-Tu.GTP.ile2-tRNA + 14 EF-Tu.GTP.leu1-tRNA + 4 EF-Tu.GTP.leu2-tRNA + 8 EF-Tu.GTP.leuU-tRNA + 2 EF-Tu.GTP.leuW-tRNA + 4 EF-Tu.GTP.leuZ-tRNA + EF-Tu.GTP.lys1-tRNA + 6 EF-Tu.GTP.met1-tRNA + 7 EF-Tu.GTP.phe1-tRNA + 11 EF-Tu.GTP.pro1-tRNA + 2 EF-Tu.GTP.pro2-tRNA + 2 EF-Tu.GTP.proL-tRNA + 4 EF-Tu.GTP.proM-tRNA + EF-Tu.GTP.ser1-tRNA + 4 EF-Tu.GTP.ser2-tRNA + 2 EF-Tu.GTP.ser3-tRNA + 2 EF-Tu.GTP.serT-tRNA + 4 EF-Tu.GTP.serV-tRNA + 5 EF-Tu.GTP.thr1-tRNA + 2 EF-Tu.GTP.thr2-tRNA + EF-Tu.GTP.thrU-tRNA + 9 EF-Tu.GTP.trpT-tRNA + 10 EF-Tu.GTP.tyr1-tRNA + 8 EF-Tu.GTP.val1-tRNA + 2 EF-Tu.GTP.val2-tRNA + 5 EF-Tu.GTP.val3-tRNA + 1255 mg2 + rib_ini_b1519_1 -> rib_70_elo1_b1519_1_cplx. tl_elo_b1519_1_rib1, no gene assigned.
- 250 H2O + rib_70_elo1_b1519_1_cplx -> 250 EF-G.GDP + 250 EF-Tu.GDP + 15 ala1_tRNA + 9 ala2_tRNA + 13 arg1_tRNA + argU_tRNA + argW_tRNA + argX_tRNA + 9 asn1_tRNA + 13 asp1_tRNA + 3 cysT_tRNA + fmet_tRNA + 12 gln1_tRNA + 6 gln2_tRNA + 18 glu1_tRNA + 6 gly1_tRNA + 3 glyT_tRNA + glyU_tRNA + 500 H+ + 8 hisR_tRNA + 9 ile1_tRNA + 2 ile2_tRNA + 14 leu1_tRNA + 4 leu2_tRNA + 8 leuU_tRNA + 2 leuW_tRNA + 4 leuZ_tRNA + lys1_tRNA + 6 met1_tRNA + 1255 mg2 + 7 phe1_tRNA + 500 Phosphate + 11 pro1_tRNA + 2 pro2_tRNA + 2 proL_tRNA + 4 proM_tRNA + rib_70_elo2_b1519_1_cplx + ser1_tRNA + 4 ser2_tRNA + 2 ser3_tRNA + 2 serT_tRNA + 4 serV_tRNA + 5 thr1_tRNA + 2 thr2_tRNA + thrU_tRNA + 9 trpT_tRNA + 10 tyr1_tRNA + 8 val1_tRNA + 2 val2_tRNA + 5 val3_tRNA. tl_elo_b1519_1_rib2, no gene assigned.
- 1757 EF-G.GTP + 105 EF-Tu.GTP.ala1-tRNA + 63 EF-Tu.GTP.ala2-tRNA + 91 EF-Tu.GTP.arg1-tRNA + 7 EF-Tu.GTP.argU-tRNA + 7 EF-Tu.GTP.argW-tRNA + 7 EF-Tu.GTP.argX-tRNA + 63 EF-Tu.GTP.asn1-tRNA + 91 EF-Tu.GTP.asp1-tRNA + 21 EF-Tu.GTP.cysT-tRNA + 84 EF-Tu.GTP.gln1-tRNA + 42 EF-Tu.GTP.gln2-tRNA + 133 EF-Tu.GTP.glu1-tRNA + 42 EF-Tu.GTP.gly1-tRNA + 21 EF-Tu.GTP.glyT-tRNA + 7 EF-Tu.GTP.glyU-tRNA + 56 EF-Tu.GTP.hisR-tRNA + 63 EF-Tu.GTP.ile1-tRNA + 14 EF-Tu.GTP.ile2-tRNA + 98 EF-Tu.GTP.leu1-tRNA + 28 EF-Tu.GTP.leu2-tRNA + 56 EF-Tu.GTP.leuU-tRNA + 14 EF-Tu.GTP.leuW-tRNA + 28 EF-Tu.GTP.leuZ-tRNA + 7 EF-Tu.GTP.lys1-tRNA + 42 EF-Tu.GTP.met1-tRNA + 49 EF-Tu.GTP.phe1-tRNA + 77 EF-Tu.GTP.pro1-tRNA + 14 EF-Tu.GTP.pro2-tRNA + 14 EF-Tu.GTP.proL-tRNA + 28 EF-Tu.GTP.proM-tRNA + 7 EF-Tu.GTP.ser1-tRNA + 28 EF-Tu.GTP.ser2-tRNA + 14 EF-Tu.GTP.ser3-tRNA + 14 EF-Tu.GTP.serT-tRNA + 28 EF-Tu.GTP.serV-tRNA + 35 EF-Tu.GTP.thr1-tRNA + 14 EF-Tu.GTP.thr2-tRNA + 7 EF-Tu.GTP.thrU-tRNA + 63 EF-Tu.GTP.trpT-tRNA + 70 EF-Tu.GTP.tyr1-tRNA + 56 EF-Tu.GTP.val1-tRNA + 14 EF-Tu.GTP.val2-tRNA + 35 EF-Tu.GTP.val3-tRNA + 8785 mg2 + rib_ini_b1519_7 -> rib_70_elo1_b1519_7_cplx. tl_elo_b1519_7_rib1, no gene assigned.
- 1750 H2O + rib_70_elo1_b1519_7_cplx -> 1750 EF-G.GDP + 1750 EF-Tu.GDP + 105 ala1_tRNA + 63 ala2_tRNA + 91 arg1_tRNA + 7 argU_tRNA + 7 argW_tRNA + 7 argX_tRNA + 63 asn1_tRNA + 91 asp1_tRNA + 21 cysT_tRNA + 7 fmet_tRNA + 84 gln1_tRNA + 42 gln2_tRNA + 126 glu1_tRNA + 42 gly1_tRNA + 21 glyT_tRNA + 7 glyU_tRNA + 3500 H+ + 56 hisR_tRNA + 63 ile1_tRNA + 14 ile2_tRNA + 98 leu1_tRNA + 28 leu2_tRNA + 56 leuU_tRNA + 14 leuW_tRNA + 28 leuZ_tRNA + 7 lys1_tRNA + 42 met1_tRNA + 8785 mg2 + 49 phe1_tRNA + 3500 Phosphate + 77 pro1_tRNA + 14 pro2_tRNA + 14 proL_tRNA + 28 proM_tRNA + rib_70_elo2_b1519_7_cplx + 7 ser1_tRNA + 28 ser2_tRNA + 14 ser3_tRNA + 14 serT_tRNA + 28 serV_tRNA + 35 thr1_tRNA + 14 thr2_tRNA + 7 thrU_tRNA + 63 trpT_tRNA + 70 tyr1_tRNA + 56 val1_tRNA + 14 val2_tRNA + 35 val3_tRNA. tl_elo_b1519_7_rib2, no gene assigned.
- 6748 EF-G.GTP + 588 EF-Tu.GTP.ala1-tRNA + 28 EF-Tu.GTP.ala2-tRNA + 434 EF-Tu.GTP.arg1-tRNA + 266 EF-Tu.GTP.asn1-tRNA + 448 EF-Tu.GTP.asp1-tRNA + 56 EF-Tu.GTP.cysT-tRNA + 210 EF-Tu.GTP.gln1-tRNA + 70 EF-Tu.GTP.gln2-tRNA + 546 EF-Tu.GTP.glu1-tRNA + 308 EF-Tu.GTP.gly1-tRNA + 14 EF-Tu.GTP.glyT-tRNA + 70 EF-Tu.GTP.glyU-tRNA + 154 EF-Tu.GTP.hisR-tRNA + 420 EF-Tu.GTP.ile1-tRNA + 532 EF-Tu.GTP.leu1-tRNA + 84 EF-Tu.GTP.leu2-tRNA + 126 EF-Tu.GTP.leuU-tRNA + 14 EF-Tu.GTP.leuW-tRNA + 28 EF-Tu.GTP.leuZ-tRNA + 252 EF-Tu.GTP.lys1-tRNA + 56 EF-Tu.GTP.met1-tRNA + 336 EF-Tu.GTP.phe1-tRNA + 224 EF-Tu.GTP.pro1-tRNA + 28 EF-Tu.GTP.pro2-tRNA + 14 EF-Tu.GTP.proL-tRNA + 56 EF-Tu.GTP.proM-tRNA + 14 EF-Tu.GTP.ser1-tRNA + 70 EF-Tu.GTP.ser2-tRNA + 14 EF-Tu.GTP.ser3-tRNA + 28 EF-Tu.GTP.serT-tRNA + 140 EF-Tu.GTP.serV-tRNA + 196 EF-Tu.GTP.thr1-tRNA + 42 EF-Tu.GTP.thr2-tRNA + 42 EF-Tu.GTP.thr3-tRNA + 42 EF-Tu.GTP.thrU-tRNA + 98 EF-Tu.GTP.trpT-tRNA + 252 EF-Tu.GTP.tyr1-tRNA + 224 EF-Tu.GTP.val1-tRNA + 70 EF-Tu.GTP.val2-tRNA + 154 EF-Tu.GTP.val3-tRNA + 33740 mg2 + rib_ini_b1521_14 -> rib_70_elo1_b1521_14_cplx. tl_elo_b1521_14_rib1, no gene assigned.
- 6734 H2O + rib_70_elo1_b1521_14_cplx -> 6734 EF-G.GDP + 6734 EF-Tu.GDP + 588 ala1_tRNA + 28 ala2_tRNA + 434 arg1_tRNA + 266 asn1_tRNA + 448 asp1_tRNA + 42 cysT_tRNA + 14 fmet_tRNA + 210 gln1_tRNA + 70 gln2_tRNA + 546 glu1_tRNA + 308 gly1_tRNA + 14 glyT_tRNA + 70 glyU_tRNA + 13468 H+ + 154 hisR_tRNA + 420 ile1_tRNA + 532 leu1_tRNA + 84 leu2_tRNA + 126 leuU_tRNA + 14 leuW_tRNA + 28 leuZ_tRNA + 252 lys1_tRNA + 56 met1_tRNA + 33740 mg2 + 336 phe1_tRNA + 13468 Phosphate + 224 pro1_tRNA + 28 pro2_tRNA + 14 proL_tRNA + 56 proM_tRNA + rib_70_elo2_b1521_14_cplx + 14 ser1_tRNA + 70 ser2_tRNA + 14 ser3_tRNA + 28 serT_tRNA + 140 serV_tRNA + 196 thr1_tRNA + 42 thr2_tRNA + 42 thr3_tRNA + 42 thrU_tRNA + 98 trpT_tRNA + 252 tyr1_tRNA + 224 val1_tRNA + 70 val2_tRNA + 154 val3_tRNA. tl_elo_b1521_14_rib2, no gene assigned.
- 482 EF-G.GTP + 42 EF-Tu.GTP.ala1-tRNA + 2 EF-Tu.GTP.ala2-tRNA + 31 EF-Tu.GTP.arg1-tRNA + 19 EF-Tu.GTP.asn1-tRNA + 32 EF-Tu.GTP.asp1-tRNA + 4 EF-Tu.GTP.cysT-tRNA + 15 EF-Tu.GTP.gln1-tRNA + 5 EF-Tu.GTP.gln2-tRNA + 39 EF-Tu.GTP.glu1-tRNA + 22 EF-Tu.GTP.gly1-tRNA + EF-Tu.GTP.glyT-tRNA + 5 EF-Tu.GTP.glyU-tRNA + 11 EF-Tu.GTP.hisR-tRNA + 30 EF-Tu.GTP.ile1-tRNA + 38 EF-Tu.GTP.leu1-tRNA + 6 EF-Tu.GTP.leu2-tRNA + 9 EF-Tu.GTP.leuU-tRNA + EF-Tu.GTP.leuW-tRNA + 2 EF-Tu.GTP.leuZ-tRNA + 18 EF-Tu.GTP.lys1-tRNA + 4 EF-Tu.GTP.met1-tRNA + 24 EF-Tu.GTP.phe1-tRNA + 16 EF-Tu.GTP.pro1-tRNA + 2 EF-Tu.GTP.pro2-tRNA + EF-Tu.GTP.proL-tRNA + 4 EF-Tu.GTP.proM-tRNA + EF-Tu.GTP.ser1-tRNA + 5 EF-Tu.GTP.ser2-tRNA + EF-Tu.GTP.ser3-tRNA + 2 EF-Tu.GTP.serT-tRNA + 10 EF-Tu.GTP.serV-tRNA + 14 EF-Tu.GTP.thr1-tRNA + 3 EF-Tu.GTP.thr2-tRNA + 3 EF-Tu.GTP.thr3-tRNA + 3 EF-Tu.GTP.thrU-tRNA + 7 EF-Tu.GTP.trpT-tRNA + 18 EF-Tu.GTP.tyr1-tRNA + 16 EF-Tu.GTP.val1-tRNA + 5 EF-Tu.GTP.val2-tRNA + 11 EF-Tu.GTP.val3-tRNA + 2410 mg2 + rib_ini_b1521_1 -> rib_70_elo1_b1521_1_cplx. tl_elo_b1521_1_rib1, no gene assigned.
- 481 H2O + rib_70_elo1_b1521_1_cplx -> 481 EF-G.GDP + 481 EF-Tu.GDP + 42 ala1_tRNA + 2 ala2_tRNA + 31 arg1_tRNA + 19 asn1_tRNA + 32 asp1_tRNA + 3 cysT_tRNA + fmet_tRNA + 15 gln1_tRNA + 5 gln2_tRNA + 39 glu1_tRNA + 22 gly1_tRNA + glyT_tRNA + 5 glyU_tRNA + 962 H+ + 11 hisR_tRNA + 30 ile1_tRNA + 38 leu1_tRNA + 6 leu2_tRNA + 9 leuU_tRNA + leuW_tRNA + 2 leuZ_tRNA + 18 lys1_tRNA + 4 met1_tRNA + 2410 mg2 + 24 phe1_tRNA + 962 Phosphate + 16 pro1_tRNA + 2 pro2_tRNA + proL_tRNA + 4 proM_tRNA + rib_70_elo2_b1521_1_cplx + ser1_tRNA + 5 ser2_tRNA + ser3_tRNA + 2 serT_tRNA + 10 serV_tRNA + 14 thr1_tRNA + 3 thr2_tRNA + 3 thr3_tRNA + 3 thrU_tRNA + 7 trpT_tRNA + 18 tyr1_tRNA + 16 val1_tRNA + 5 val2_tRNA + 11 val3_tRNA. tl_elo_b1521_1_rib2, no gene assigned.
- 13496 EF-G.GTP + 1176 EF-Tu.GTP.ala1-tRNA + 56 EF-Tu.GTP.ala2-tRNA + 868 EF-Tu.GTP.arg1-tRNA + 532 EF-Tu.GTP.asn1-tRNA + 896 EF-Tu.GTP.asp1-tRNA + 112 EF-Tu.GTP.cysT-tRNA + 420 EF-Tu.GTP.gln1-tRNA + 140 EF-Tu.GTP.gln2-tRNA + 1092 EF-Tu.GTP.glu1-tRNA + 616 EF-Tu.GTP.gly1-tRNA + 28 EF-Tu.GTP.glyT-tRNA + 140 EF-Tu.GTP.glyU-tRNA + 308 EF-Tu.GTP.hisR-tRNA + 840 EF-Tu.GTP.ile1-tRNA + 1064 EF-Tu.GTP.leu1-tRNA + 168 EF-Tu.GTP.leu2-tRNA + 252 EF-Tu.GTP.leuU-tRNA + 28 EF-Tu.GTP.leuW-tRNA + 56 EF-Tu.GTP.leuZ-tRNA + 504 EF-Tu.GTP.lys1-tRNA + 112 EF-Tu.GTP.met1-tRNA + 672 EF-Tu.GTP.phe1-tRNA + 448 EF-Tu.GTP.pro1-tRNA + 56 EF-Tu.GTP.pro2-tRNA + 28 EF-Tu.GTP.proL-tRNA + 112 EF-Tu.GTP.proM-tRNA + 28 EF-Tu.GTP.ser1-tRNA + 140 EF-Tu.GTP.ser2-tRNA + 28 EF-Tu.GTP.ser3-tRNA + 56 EF-Tu.GTP.serT-tRNA + 280 EF-Tu.GTP.serV-tRNA + 392 EF-Tu.GTP.thr1-tRNA + 84 EF-Tu.GTP.thr2-tRNA + 84 EF-Tu.GTP.thr3-tRNA + 84 EF-Tu.GTP.thrU-tRNA + 196 EF-Tu.GTP.trpT-tRNA + 504 EF-Tu.GTP.tyr1-tRNA + 448 EF-Tu.GTP.val1-tRNA + 140 EF-Tu.GTP.val2-tRNA + 308 EF-Tu.GTP.val3-tRNA + 67480 mg2 + rib_ini_b1521_28 -> rib_70_elo1_b1521_28_cplx. tl_elo_b1521_28_rib1, no gene assigned.
- 13468 H2O + rib_70_elo1_b1521_28_cplx -> 13468 EF-G.GDP + 13468 EF-Tu.GDP + 1176 ala1_tRNA + 56 ala2_tRNA + 868 arg1_tRNA + 532 asn1_tRNA + 896 asp1_tRNA + 84 cysT_tRNA + 28 fmet_tRNA + 420 gln1_tRNA + 140 gln2_tRNA + 1092 glu1_tRNA + 616 gly1_tRNA + 28 glyT_tRNA + 140 glyU_tRNA + 26936 H+ + 308 hisR_tRNA + 840 ile1_tRNA + 1064 leu1_tRNA + 168 leu2_tRNA + 252 leuU_tRNA + 28 leuW_tRNA + 56 leuZ_tRNA + 504 lys1_tRNA + 112 met1_tRNA + 67480 mg2 + 672 phe1_tRNA + 26936 Phosphate + 448 pro1_tRNA + 56 pro2_tRNA + 28 proL_tRNA + 112 proM_tRNA + rib_70_elo2_b1521_28_cplx + 28 ser1_tRNA + 140 ser2_tRNA + 28 ser3_tRNA + 56 serT_tRNA + 280 serV_tRNA + 392 thr1_tRNA + 84 thr2_tRNA + 84 thr3_tRNA + 84 thrU_tRNA + 196 trpT_tRNA + 504 tyr1_tRNA + 448 val1_tRNA + 140 val2_tRNA + 308 val3_tRNA. tl_elo_b1521_28_rib2, no gene assigned.
- 118 EF-G.GTP + 12 EF-Tu.GTP.ala1-tRNA + EF-Tu.GTP.ala2-tRNA + 10 EF-Tu.GTP.arg1-tRNA + 3 EF-Tu.GTP.asn1-tRNA + 3 EF-Tu.GTP.asp1-tRNA + 4 EF-Tu.GTP.cysT-tRNA + 6 EF-Tu.GTP.gln1-tRNA + 4 EF-Tu.GTP.gln2-tRNA + 5 EF-Tu.GTP.glu1-tRNA + 5 EF-Tu.GTP.gly1-tRNA + EF-Tu.GTP.glyU-tRNA + 5 EF-Tu.GTP.hisR-tRNA + 5 EF-Tu.GTP.ile1-tRNA + 4 EF-Tu.GTP.leu1-tRNA + 3 EF-Tu.GTP.leuU-tRNA + 3 EF-Tu.GTP.leuZ-tRNA + 6 EF-Tu.GTP.lys1-tRNA + 3 EF-Tu.GTP.met1-tRNA + 5 EF-Tu.GTP.phe1-tRNA + 4 EF-Tu.GTP.pro1-tRNA + EF-Tu.GTP.proL-tRNA + 3 EF-Tu.GTP.proM-tRNA + EF-Tu.GTP.ser1-tRNA + 2 EF-Tu.GTP.ser2-tRNA + EF-Tu.GTP.ser3-tRNA + EF-Tu.GTP.serT-tRNA + EF-Tu.GTP.serV-tRNA + 3 EF-Tu.GTP.thr1-tRNA + 2 EF-Tu.GTP.trpT-tRNA + 3 EF-Tu.GTP.tyr1-tRNA + 4 EF-Tu.GTP.val1-tRNA + 2 EF-Tu.GTP.val2-tRNA + 2 EF-Tu.GTP.val3-tRNA + 590 mg2 + rib_ini_b1523_1 -> rib_70_elo1_b1523_1_cplx. tl_elo_b1523_1_rib1, no gene assigned.
- 117 H2O + rib_70_elo1_b1523_1_cplx -> 117 EF-G.GDP + 117 EF-Tu.GDP + 12 ala1_tRNA + ala2_tRNA + 10 arg1_tRNA + 3 asn1_tRNA + 3 asp1_tRNA + 4 cysT_tRNA + fmet_tRNA + 6 gln1_tRNA + 4 gln2_tRNA + 5 glu1_tRNA + 5 gly1_tRNA + glyU_tRNA + 234 H+ + 5 hisR_tRNA + 5 ile1_tRNA + 4 leu1_tRNA + 3 leuU_tRNA + 3 leuZ_tRNA + 6 lys1_tRNA + 3 met1_tRNA + 590 mg2 + 5 phe1_tRNA + 234 Phosphate + 4 pro1_tRNA + proL_tRNA + 2 proM_tRNA + rib_70_elo2_b1523_1_cplx + ser1_tRNA + 2 ser2_tRNA + ser3_tRNA + serT_tRNA + serV_tRNA + 3 thr1_tRNA + 2 trpT_tRNA + 3 tyr1_tRNA + 4 val1_tRNA + 2 val2_tRNA + 2 val3_tRNA. tl_elo_b1523_1_rib2, no gene assigned.
- 354 EF-G.GTP + 36 EF-Tu.GTP.ala1-tRNA + 3 EF-Tu.GTP.ala2-tRNA + 30 EF-Tu.GTP.arg1-tRNA + 9 EF-Tu.GTP.asn1-tRNA + 9 EF-Tu.GTP.asp1-tRNA + 12 EF-Tu.GTP.cysT-tRNA + 18 EF-Tu.GTP.gln1-tRNA + 12 EF-Tu.GTP.gln2-tRNA + 15 EF-Tu.GTP.glu1-tRNA + 15 EF-Tu.GTP.gly1-tRNA + 3 EF-Tu.GTP.glyU-tRNA + 15 EF-Tu.GTP.hisR-tRNA + 15 EF-Tu.GTP.ile1-tRNA + 12 EF-Tu.GTP.leu1-tRNA + 9 EF-Tu.GTP.leuU-tRNA + 9 EF-Tu.GTP.leuZ-tRNA + 18 EF-Tu.GTP.lys1-tRNA + 9 EF-Tu.GTP.met1-tRNA + 15 EF-Tu.GTP.phe1-tRNA + 12 EF-Tu.GTP.pro1-tRNA + 3 EF-Tu.GTP.proL-tRNA + 9 EF-Tu.GTP.proM-tRNA + 3 EF-Tu.GTP.ser1-tRNA + 6 EF-Tu.GTP.ser2-tRNA + 3 EF-Tu.GTP.ser3-tRNA + 3 EF-Tu.GTP.serT-tRNA + 3 EF-Tu.GTP.serV-tRNA + 9 EF-Tu.GTP.thr1-tRNA + 6 EF-Tu.GTP.trpT-tRNA + 9 EF-Tu.GTP.tyr1-tRNA + 12 EF-Tu.GTP.val1-tRNA + 6 EF-Tu.GTP.val2-tRNA + 6 EF-Tu.GTP.val3-tRNA + 1770 mg2 + rib_ini_b1523_3 -> rib_70_elo1_b1523_3_cplx. tl_elo_b1523_3_rib1, no gene assigned.
- 351 H2O + rib_70_elo1_b1523_3_cplx -> 351 EF-G.GDP + 351 EF-Tu.GDP + 36 ala1_tRNA + 3 ala2_tRNA + 30 arg1_tRNA + 9 asn1_tRNA + 9 asp1_tRNA + 12 cysT_tRNA + 3 fmet_tRNA + 18 gln1_tRNA + 12 gln2_tRNA + 15 glu1_tRNA + 15 gly1_tRNA + 3 glyU_tRNA + 702 H+ + 15 hisR_tRNA + 15 ile1_tRNA + 12 leu1_tRNA + 9 leuU_tRNA + 9 leuZ_tRNA + 18 lys1_tRNA + 9 met1_tRNA + 1770 mg2 + 15 phe1_tRNA + 702 Phosphate + 12 pro1_tRNA + 3 proL_tRNA + 6 proM_tRNA + rib_70_elo2_b1523_3_cplx + 3 ser1_tRNA + 6 ser2_tRNA + 3 ser3_tRNA + 3 serT_tRNA + 3 serV_tRNA + 9 thr1_tRNA + 6 trpT_tRNA + 9 tyr1_tRNA + 12 val1_tRNA + 6 val2_tRNA + 6 val3_tRNA. tl_elo_b1523_3_rib2, no gene assigned.
- 826 EF-G.GTP + 84 EF-Tu.GTP.ala1-tRNA + 7 EF-Tu.GTP.ala2-tRNA + 70 EF-Tu.GTP.arg1-tRNA + 21 EF-Tu.GTP.asn1-tRNA + 21 EF-Tu.GTP.asp1-tRNA + 28 EF-Tu.GTP.cysT-tRNA + 42 EF-Tu.GTP.gln1-tRNA + 28 EF-Tu.GTP.gln2-tRNA + 35 EF-Tu.GTP.glu1-tRNA + 35 EF-Tu.GTP.gly1-tRNA + 7 EF-Tu.GTP.glyU-tRNA + 35 EF-Tu.GTP.hisR-tRNA + 35 EF-Tu.GTP.ile1-tRNA + 28 EF-Tu.GTP.leu1-tRNA + 21 EF-Tu.GTP.leuU-tRNA + 21 EF-Tu.GTP.leuZ-tRNA + 42 EF-Tu.GTP.lys1-tRNA + 21 EF-Tu.GTP.met1-tRNA + 35 EF-Tu.GTP.phe1-tRNA + 28 EF-Tu.GTP.pro1-tRNA + 7 EF-Tu.GTP.proL-tRNA + 21 EF-Tu.GTP.proM-tRNA + 7 EF-Tu.GTP.ser1-tRNA + 14 EF-Tu.GTP.ser2-tRNA + 7 EF-Tu.GTP.ser3-tRNA + 7 EF-Tu.GTP.serT-tRNA + 7 EF-Tu.GTP.serV-tRNA + 21 EF-Tu.GTP.thr1-tRNA + 14 EF-Tu.GTP.trpT-tRNA + 21 EF-Tu.GTP.tyr1-tRNA + 28 EF-Tu.GTP.val1-tRNA + 14 EF-Tu.GTP.val2-tRNA + 14 EF-Tu.GTP.val3-tRNA + 4130 mg2 + rib_ini_b1523_7 -> rib_70_elo1_b1523_7_cplx. tl_elo_b1523_7_rib1, no gene assigned.
- 819 H2O + rib_70_elo1_b1523_7_cplx -> 819 EF-G.GDP + 819 EF-Tu.GDP + 84 ala1_tRNA + 7 ala2_tRNA + 70 arg1_tRNA + 21 asn1_tRNA + 21 asp1_tRNA + 28 cysT_tRNA + 7 fmet_tRNA + 42 gln1_tRNA + 28 gln2_tRNA + 35 glu1_tRNA + 35 gly1_tRNA + 7 glyU_tRNA + 1638 H+ + 35 hisR_tRNA + 35 ile1_tRNA + 28 leu1_tRNA + 21 leuU_tRNA + 21 leuZ_tRNA + 42 lys1_tRNA + 21 met1_tRNA + 4130 mg2 + 35 phe1_tRNA + 1638 Phosphate + 28 pro1_tRNA + 7 proL_tRNA + 14 proM_tRNA + rib_70_elo2_b1523_7_cplx + 7 ser1_tRNA + 14 ser2_tRNA + 7 ser3_tRNA + 7 serT_tRNA + 7 serV_tRNA + 21 thr1_tRNA + 14 trpT_tRNA + 21 tyr1_tRNA + 28 val1_tRNA + 14 val2_tRNA + 14 val3_tRNA. tl_elo_b1523_7_rib2, no gene assigned.
- 5526 EF-G.GTP + 450 EF-Tu.GTP.ala1-tRNA + 162 EF-Tu.GTP.ala2-tRNA + 198 EF-Tu.GTP.arg1-tRNA + 108 EF-Tu.GTP.argX-tRNA + 216 EF-Tu.GTP.asn1-tRNA + 234 EF-Tu.GTP.asp1-tRNA + 72 EF-Tu.GTP.cysT-tRNA + 162 EF-Tu.GTP.gln1-tRNA + 162 EF-Tu.GTP.gln2-tRNA + 288 EF-Tu.GTP.glu1-tRNA + 288 EF-Tu.GTP.gly1-tRNA + 54 EF-Tu.GTP.glyT-tRNA + 108 EF-Tu.GTP.glyU-tRNA + 126 EF-Tu.GTP.hisR-tRNA + 342 EF-Tu.GTP.ile1-tRNA + 18 EF-Tu.GTP.ile2-tRNA + 216 EF-Tu.GTP.leu1-tRNA + 72 EF-Tu.GTP.leu2-tRNA + 90 EF-Tu.GTP.leuU-tRNA + 18 EF-Tu.GTP.leuW-tRNA + 90 EF-Tu.GTP.leuZ-tRNA + 144 EF-Tu.GTP.lys1-tRNA + 198 EF-Tu.GTP.met1-tRNA + 198 EF-Tu.GTP.phe1-tRNA + 162 EF-Tu.GTP.pro1-tRNA + 54 EF-Tu.GTP.proM-tRNA + 144 EF-Tu.GTP.ser1-tRNA + 72 EF-Tu.GTP.ser2-tRNA + 54 EF-Tu.GTP.ser3-tRNA + 18 EF-Tu.GTP.serT-tRNA + 108 EF-Tu.GTP.serV-tRNA + 54 EF-Tu.GTP.thr1-tRNA + 72 EF-Tu.GTP.thr3-tRNA + 36 EF-Tu.GTP.thrU-tRNA + 72 EF-Tu.GTP.trpT-tRNA + 126 EF-Tu.GTP.tyr1-tRNA + 270 EF-Tu.GTP.val1-tRNA + 144 EF-Tu.GTP.val2-tRNA + 126 EF-Tu.GTP.val3-tRNA + 27630 mg2 + rib_ini_b1524_18 -> rib_70_elo1_b1524_18_cplx. tl_elo_b1524_18_rib1, no gene assigned.
- 5508 H2O + rib_70_elo1_b1524_18_cplx -> 5508 EF-G.GDP + 5508 EF-Tu.GDP + 450 ala1_tRNA + 162 ala2_tRNA + 198 arg1_tRNA + 108 argX_tRNA + 216 asn1_tRNA + 234 asp1_tRNA + 72 cysT_tRNA + 18 fmet_tRNA + 162 gln1_tRNA + 162 gln2_tRNA + 288 glu1_tRNA + 288 gly1_tRNA + 54 glyT_tRNA + 108 glyU_tRNA + 11016 H+ + 126 hisR_tRNA + 342 ile1_tRNA + 18 ile2_tRNA + 216 leu1_tRNA + 72 leu2_tRNA + 90 leuU_tRNA + 18 leuW_tRNA + 90 leuZ_tRNA + 144 lys1_tRNA + 198 met1_tRNA + 27630 mg2 + 198 phe1_tRNA + 11016 Phosphate + 162 pro1_tRNA + 54 proM_tRNA + rib_70_elo2_b1524_18_cplx + 144 ser1_tRNA + 72 ser2_tRNA + 54 ser3_tRNA + 18 serT_tRNA + 108 serV_tRNA + 54 thr1_tRNA + 72 thr3_tRNA + 36 thrU_tRNA + 72 trpT_tRNA + 108 tyr1_tRNA + 270 val1_tRNA + 144 val2_tRNA + 126 val3_tRNA. tl_elo_b1524_18_rib2, no gene assigned.
- 307 EF-G.GTP + 25 EF-Tu.GTP.ala1-tRNA + 9 EF-Tu.GTP.ala2-tRNA + 11 EF-Tu.GTP.arg1-tRNA + 6 EF-Tu.GTP.argX-tRNA + 12 EF-Tu.GTP.asn1-tRNA + 13 EF-Tu.GTP.asp1-tRNA + 4 EF-Tu.GTP.cysT-tRNA + 9 EF-Tu.GTP.gln1-tRNA + 9 EF-Tu.GTP.gln2-tRNA + 16 EF-Tu.GTP.glu1-tRNA + 16 EF-Tu.GTP.gly1-tRNA + 3 EF-Tu.GTP.glyT-tRNA + 6 EF-Tu.GTP.glyU-tRNA + 7 EF-Tu.GTP.hisR-tRNA + 19 EF-Tu.GTP.ile1-tRNA + EF-Tu.GTP.ile2-tRNA + 12 EF-Tu.GTP.leu1-tRNA + 4 EF-Tu.GTP.leu2-tRNA + 5 EF-Tu.GTP.leuU-tRNA + EF-Tu.GTP.leuW-tRNA + 5 EF-Tu.GTP.leuZ-tRNA + 8 EF-Tu.GTP.lys1-tRNA + 11 EF-Tu.GTP.met1-tRNA + 11 EF-Tu.GTP.phe1-tRNA + 9 EF-Tu.GTP.pro1-tRNA + 3 EF-Tu.GTP.proM-tRNA + 8 EF-Tu.GTP.ser1-tRNA + 4 EF-Tu.GTP.ser2-tRNA + 3 EF-Tu.GTP.ser3-tRNA + EF-Tu.GTP.serT-tRNA + 6 EF-Tu.GTP.serV-tRNA + 3 EF-Tu.GTP.thr1-tRNA + 4 EF-Tu.GTP.thr3-tRNA + 2 EF-Tu.GTP.thrU-tRNA + 4 EF-Tu.GTP.trpT-tRNA + 7 EF-Tu.GTP.tyr1-tRNA + 15 EF-Tu.GTP.val1-tRNA + 8 EF-Tu.GTP.val2-tRNA + 7 EF-Tu.GTP.val3-tRNA + 1535 mg2 + rib_ini_b1524_1 -> rib_70_elo1_b1524_1_cplx. tl_elo_b1524_1_rib1, no gene assigned.
- 306 H2O + rib_70_elo1_b1524_1_cplx -> 306 EF-G.GDP + 306 EF-Tu.GDP + 25 ala1_tRNA + 9 ala2_tRNA + 11 arg1_tRNA + 6 argX_tRNA + 12 asn1_tRNA + 13 asp1_tRNA + 4 cysT_tRNA + fmet_tRNA + 9 gln1_tRNA + 9 gln2_tRNA + 16 glu1_tRNA + 16 gly1_tRNA + 3 glyT_tRNA + 6 glyU_tRNA + 612 H+ + 7 hisR_tRNA + 19 ile1_tRNA + ile2_tRNA + 12 leu1_tRNA + 4 leu2_tRNA + 5 leuU_tRNA + leuW_tRNA + 5 leuZ_tRNA + 8 lys1_tRNA + 11 met1_tRNA + 1535 mg2 + 11 phe1_tRNA + 612 Phosphate + 9 pro1_tRNA + 3 proM_tRNA + rib_70_elo2_b1524_1_cplx + 8 ser1_tRNA + 4 ser2_tRNA + 3 ser3_tRNA + serT_tRNA + 6 serV_tRNA + 3 thr1_tRNA + 4 thr3_tRNA + 2 thrU_tRNA + 4 trpT_tRNA + 6 tyr1_tRNA + 15 val1_tRNA + 8 val2_tRNA + 7 val3_tRNA. tl_elo_b1524_1_rib2, no gene assigned.
- 2763 EF-G.GTP + 225 EF-Tu.GTP.ala1-tRNA + 81 EF-Tu.GTP.ala2-tRNA + 99 EF-Tu.GTP.arg1-tRNA + 54 EF-Tu.GTP.argX-tRNA + 108 EF-Tu.GTP.asn1-tRNA + 117 EF-Tu.GTP.asp1-tRNA + 36 EF-Tu.GTP.cysT-tRNA + 81 EF-Tu.GTP.gln1-tRNA + 81 EF-Tu.GTP.gln2-tRNA + 144 EF-Tu.GTP.glu1-tRNA + 144 EF-Tu.GTP.gly1-tRNA + 27 EF-Tu.GTP.glyT-tRNA + 54 EF-Tu.GTP.glyU-tRNA + 63 EF-Tu.GTP.hisR-tRNA + 171 EF-Tu.GTP.ile1-tRNA + 9 EF-Tu.GTP.ile2-tRNA + 108 EF-Tu.GTP.leu1-tRNA + 36 EF-Tu.GTP.leu2-tRNA + 45 EF-Tu.GTP.leuU-tRNA + 9 EF-Tu.GTP.leuW-tRNA + 45 EF-Tu.GTP.leuZ-tRNA + 72 EF-Tu.GTP.lys1-tRNA + 99 EF-Tu.GTP.met1-tRNA + 99 EF-Tu.GTP.phe1-tRNA + 81 EF-Tu.GTP.pro1-tRNA + 27 EF-Tu.GTP.proM-tRNA + 72 EF-Tu.GTP.ser1-tRNA + 36 EF-Tu.GTP.ser2-tRNA + 27 EF-Tu.GTP.ser3-tRNA + 9 EF-Tu.GTP.serT-tRNA + 54 EF-Tu.GTP.serV-tRNA + 27 EF-Tu.GTP.thr1-tRNA + 36 EF-Tu.GTP.thr3-tRNA + 18 EF-Tu.GTP.thrU-tRNA + 36 EF-Tu.GTP.trpT-tRNA + 63 EF-Tu.GTP.tyr1-tRNA + 135 EF-Tu.GTP.val1-tRNA + 72 EF-Tu.GTP.val2-tRNA + 63 EF-Tu.GTP.val3-tRNA + 13815 mg2 + rib_ini_b1524_9 -> rib_70_elo1_b1524_9_cplx. tl_elo_b1524_9_rib1, no gene assigned.
- 2754 H2O + rib_70_elo1_b1524_9_cplx -> 2754 EF-G.GDP + 2754 EF-Tu.GDP + 225 ala1_tRNA + 81 ala2_tRNA + 99 arg1_tRNA + 54 argX_tRNA + 108 asn1_tRNA + 117 asp1_tRNA + 36 cysT_tRNA + 9 fmet_tRNA + 81 gln1_tRNA + 81 gln2_tRNA + 144 glu1_tRNA + 144 gly1_tRNA + 27 glyT_tRNA + 54 glyU_tRNA + 5508 H+ + 63 hisR_tRNA + 171 ile1_tRNA + 9 ile2_tRNA + 108 leu1_tRNA + 36 leu2_tRNA + 45 leuU_tRNA + 9 leuW_tRNA + 45 leuZ_tRNA + 72 lys1_tRNA + 99 met1_tRNA + 13815 mg2 + 99 phe1_tRNA + 5508 Phosphate + 81 pro1_tRNA + 27 proM_tRNA + rib_70_elo2_b1524_9_cplx + 72 ser1_tRNA + 36 ser2_tRNA + 27 ser3_tRNA + 9 serT_tRNA + 54 serV_tRNA + 27 thr1_tRNA + 36 thr3_tRNA + 18 thrU_tRNA + 36 trpT_tRNA + 54 tyr1_tRNA + 135 val1_tRNA + 72 val2_tRNA + 63 val3_tRNA. tl_elo_b1524_9_rib2, no gene assigned.
- 4345 EF-G.GTP + 451 EF-Tu.GTP.ala1-tRNA + 99 EF-Tu.GTP.ala2-tRNA + 121 EF-Tu.GTP.arg1-tRNA + 22 EF-Tu.GTP.argX-tRNA + 88 EF-Tu.GTP.asn1-tRNA + 33 EF-Tu.GTP.asp1-tRNA + 33 EF-Tu.GTP.cysT-tRNA + 88 EF-Tu.GTP.gln1-tRNA + 44 EF-Tu.GTP.gln2-tRNA + 77 EF-Tu.GTP.glu1-tRNA + 231 EF-Tu.GTP.gly1-tRNA + 22 EF-Tu.GTP.glyT-tRNA + 77 EF-Tu.GTP.glyU-tRNA + 77 EF-Tu.GTP.hisR-tRNA + 374 EF-Tu.GTP.ile1-tRNA + 33 EF-Tu.GTP.ile2-tRNA + 220 EF-Tu.GTP.leu1-tRNA + 143 EF-Tu.GTP.leu2-tRNA + 110 EF-Tu.GTP.leuU-tRNA + 44 EF-Tu.GTP.leuW-tRNA + 143 EF-Tu.GTP.leuZ-tRNA + 77 EF-Tu.GTP.lys1-tRNA + 165 EF-Tu.GTP.met1-tRNA + 264 EF-Tu.GTP.phe1-tRNA + 33 EF-Tu.GTP.pro1-tRNA + 66 EF-Tu.GTP.pro2-tRNA + 22 EF-Tu.GTP.proL-tRNA + 22 EF-Tu.GTP.proM-tRNA + 33 EF-Tu.GTP.ser1-tRNA + 33 EF-Tu.GTP.ser2-tRNA + 44 EF-Tu.GTP.ser3-tRNA + 44 EF-Tu.GTP.serT-tRNA + 176 EF-Tu.GTP.serV-tRNA + 121 EF-Tu.GTP.thr1-tRNA + 22 EF-Tu.GTP.thr2-tRNA + 66 EF-Tu.GTP.thr3-tRNA + 44 EF-Tu.GTP.thrU-tRNA + 99 EF-Tu.GTP.trpT-tRNA + 88 EF-Tu.GTP.tyr1-tRNA + 242 EF-Tu.GTP.val1-tRNA + 77 EF-Tu.GTP.val2-tRNA + 77 EF-Tu.GTP.val3-tRNA + 21725 mg2 + rib_ini_b1528_11 -> rib_70_elo1_b1528_11_cplx. tl_elo_b1528_11_rib1, no gene assigned.
- 4334 H2O + rib_70_elo1_b1528_11_cplx -> 4334 EF-G.GDP + 4334 EF-Tu.GDP + 451 ala1_tRNA + 99 ala2_tRNA + 121 arg1_tRNA + 22 argX_tRNA + 88 asn1_tRNA + 33 asp1_tRNA + 33 cysT_tRNA + 11 fmet_tRNA + 88 gln1_tRNA + 33 gln2_tRNA + 77 glu1_tRNA + 231 gly1_tRNA + 22 glyT_tRNA + 77 glyU_tRNA + 8668 H+ + 77 hisR_tRNA + 374 ile1_tRNA + 33 ile2_tRNA + 220 leu1_tRNA + 143 leu2_tRNA + 110 leuU_tRNA + 44 leuW_tRNA + 143 leuZ_tRNA + 77 lys1_tRNA + 165 met1_tRNA + 21725 mg2 + 264 phe1_tRNA + 8668 Phosphate + 33 pro1_tRNA + 66 pro2_tRNA + 22 proL_tRNA + 22 proM_tRNA + rib_70_elo2_b1528_11_cplx + 33 ser1_tRNA + 33 ser2_tRNA + 44 ser3_tRNA + 44 serT_tRNA + 176 serV_tRNA + 121 thr1_tRNA + 22 thr2_tRNA + 66 thr3_tRNA + 44 thrU_tRNA + 99 trpT_tRNA + 88 tyr1_tRNA + 242 val1_tRNA + 77 val2_tRNA + 77 val3_tRNA. tl_elo_b1528_11_rib2, no gene assigned.